# ABC transporters - Sphingomonas sp. NIBR02145
KEGG pathway spnb02010
Organism: Sphingomonas sp. NIBR02145 (Prokaryotes > Bacteria > Alphaproteobacteria > Sphingomonas)
Genes are placed on KEGG's reference pathway by orthology. The organism may not use every step.
Only part of this genome's gene assignments is listed here.
Class: Environmental Information Processing > Membrane transport

Interactions and regulation (reference wiring, genes placed by orthology):
  Orthophosphate is linked to the complex of pstA + pstC (relation type not given).
  Molybdate is linked to modA (relation type not given).
  Lipopolysaccharide is linked to the complex of lptB + lptG (relation type not given).
  Heme is linked to ccmA (relation type not given).
  AI-2/D-Ribose/D-Xylose is linked to O3305_08365 [rbsC] (relation type not given).

Genes:
  modA (O3305_08885): molybdate transport system substrate-binding protein [K02020]
  pstC (O3305_22685): phosphate transport system permease protein [K02037]
  pstA (O3305_22680): phosphate transport system permease protein [K02038]
  ccmA (O3305_14050): heme exporter protein A [K02193; EC 7.6.2.5]
  lptB (O3305_17045): lipopolysaccharide export system ATP-binding protein [K06861; EC 7.5.2.5]
  ftsE (O3305_15775): cell division transport system ATP-binding protein [K09812]
  O3305_08365: ABC transporter permease [K10440]
  lptG (O3305_07535): lipopolysaccharide export system permease protein [K11720]
